One subsystem of AGORA2 Bacillus cereus G9241, a genome-scale metabolic model of Bacillus cereus G9241, version 2.01: 17 reactions and 32 genes.

- L-3-Aminobutyryl-CoA + H+ => crotonoyl-CoA(4-) + Ammonium in the cytosol. 3-aminobutyryl-CoA ammonia-lyase (EC 4.3.1.14), encoded by WP_002193954.1.
- N2-Acetyl-L-aminoadipyl-delta-phosphate + NADPH => N2-Acetyl-L-aminoadipate semialdehyde + NADP+ + phosphate in the cytosol. Lysine biosynthesis AAA pathway 2/AcetylCoA to Lysine, encoded by AQ16_RS01200 or WP_002194892.1 or WP_000414855.1 or AQ16_RS21835.
- 2-Oxoglutarate + N6-Acetyl-LL-2,6-diaminoheptanedioate <=> N Acetyl L 2 amino 6 oxopimelate + L-glutamate in the cytosol. Acetyl-L,L-diaminopimelate aminotransferase (EC 2.6.1.-), encoded by AQ16_RS20725.
- H2O + NAD+ + L-saccharopinate(1-) <=> L-allysine + L-glutamate + H+ + NADH in the cytosol. N6-(L-1,3-Dicarboxypropyl)-L-lysine:NAD+ oxidoreductase, encoded by WP_033691693.1.
- H2O + Lysopine + NADP+ <=> H+ + L-lysine + NADPH + Pyruvate in the cytosol. N2-(D-1-carboxylethyl)-L-lysine:NADP+ oxidoreductase (L-lysine-forming), encoded by WP_001976453.1 or WP_001975337.1 or WP_033692124.1 or AQ16_RS20060 or AQ16_RS11980 or AQ16_RS25805 or AQ16_RS25175 or WP_001968429.1.
- L-lysine <=> (3S)-3,6-Diaminohexanoate in the cytosol. Lysine 2,3-aminomutase (EC 5.4.3.2), encoded by WP_001972296.1 or AQ16_RS01795.
- H+ + L-lysine => 1,5-Diaminopentane + CO2 in the cytosol. lysine decarboxylase (EC 4.1.1.18), encoded by WP_001980832.1 or WP_033692457.1 or AQ16_RS20990.
- H2O + L-lysine + O2 => L-allysine + Hydrogen peroxide + Ammonium in the cytosol. L-lysine:oxygen 6-oxidoreductase (deaminating), encoded by AQ16_RS26630.
- L-Aspartate 4-semialdehyde + Pyruvate => 2,3-Dihydrodipicolinate + 2 H2O + H+ in the cytosol. dihydrodipicolinate synthase (EC 4.3.3.7), no gene assigned.
- 2,3-Dihydrodipicolinate + H+ + NADPH <=> NADP+ + 2,3,4,5-Tetrahydrodipicolinate in the cytosol. Dihydrodipicolinate reductase (NADPH), reversible (EC 1.3.1.26), no gene assigned.
- D-lysine <=> 2,5-Diaminohexanoate in the cytosol. D-2,6-Diaminohexanoic acid 5,6-aminomutase, encoded by WP_033692598.1 or WP_000712928.1.
- H2O + N6-Acetyl-LL-2,6-diaminoheptanedioate => LL-2,6-Diaminoheptanedioate + Acetate in the cytosol. N-acetyl-L,L-diaminopimelate deacetylase irreversible, encoded by AQ16_RS20895.
- LL-2,6-Diaminoheptanedioate <=> meso-2,6-Diaminoheptanedioate in the cytosol. diaminopimelate epimerase (EC 5.1.1.7), encoded by WP_000077386.1 or AQ16_RS15690 or WP_001971365.1.
- meso-2,6-Diaminoheptanedioate + H+ => CO2 + L-lysine in the cytosol. diaminopimelate decarboxylase (EC 4.1.1.20), encoded by WP_000280673.1 or AQ16_RS05740.
- 2-Oxocarboxylate + D-lysine <=> 6-amino-2-oxohexanoic acid + D-Amino acid + H+ in the cytosol. D-Lysine:2-oxocarboxylate aminotransferase, encoded by WP_001972150.1 or WP_000312969.1.
- L-2-Amino-6-oxopimelate => H2O + H+ + 2,3,4,5-Tetrahydrodipicolinate in the cytosol. L-2-Amino-6-oxopimelate conversion to 2,3,4,5-Tetrahydrodipicolinate (spontaneous), no gene assigned.
- 2-oxoadipate(2-) + NAD+ + Ammonium <=> 2-aminomuconate(2-) + H2O + H+ + NADH in the cytosol. rxn01421, encoded by WP_000259554.1.

Subsystem: Lysine metabolism